One subsystem of R_gnavus (DriesClose/Validation-PaRMMoSaHN), a genome-scale metabolic model of an organism or community that the file does not name: 53 reactions and 11 genes.

1. (3R)-3-Hydroxybutanoyl-[acyl-carrier-protein] hydro-lyase, EC 4.2.1.59, 4.2.1.58, 4.2.1.60, 4.2.1.61
   (R)-3-Hydroxybutanoyl-[acyl-carrier protein] => H2O + But-2-enoyl-[acyl-carrier protein]  (cytosol)
   Genes: BPNJPA_01095

2. 3-hydroxyacyl-[acyl-carrier-protein] dehydratase (n-C4:0), EC 4.2.1.59, 4.2.1.58, 4.2.1.60, 4.2.1.61
   (R)-3-Hydroxyacyl-[acyl-carrier protein] <=> H2O + But-2-enoyl-[acyl-carrier protein]  (cytosol)
   Genes: BPNJPA_01095

3. (3R)-3-Hydroxybutanoyl-[acyl-carrier-protein] hydro-lyase, EC 2.3.1.85, 2.3.1.86
   D-3-Hydroxyhexanoyl-[acp] <=> H2O + (2E)-Hexenoyl-[acp]  (cytosol)
   Genes: BPNJPA_01095 or BPNJPA_01110 or BPNJPA_01115 or BPNJPA_11620 or BPNJPA_12685

4. Hexanoyl-[acyl-carrier protein]:oxoacyl- and enoyl-reducing and thioester-hydrolysing), EC 2.3.1.86, 2.3.1.85
   H+ + NADPH + (2E)-Hexenoyl-[acp] => NADP + Hexanoyl-ACP  (cytosol)
   Genes: BPNJPA_01110 or BPNJPA_01120 or BPNJPA_11620 or BPNJPA_12685

5. hexanoyl-[acyl-carrier protein]:malonyl-[acyl-carrier-protein] C-acyltransferase (decarboxylating), EC 2.3.1.179, 2.3.1.41
   H+ + Hexanoyl-ACP + Malonyl-acyl-carrierprotein- => CO2 + 3-oxooctanoyl-acp + ACP  (cytosol)
   Genes: BPNJPA_01105 or BPNJPA_01110 or BPNJPA_01115 or BPNJPA_01130 or BPNJPA_11620 or BPNJPA_12685

6. (3R)-3-Hydroxyoctanoyl-[acyl-carrier-protein]:NADP+ oxidoreductase, EC 2.3.1.85, 2.3.1.86
   NADP + (R)-3-Hydroxyoctanoyl-[acyl-carrier protein] <=> H+ + NADPH + 3-oxooctanoyl-acp  (cytosol)
   Genes: BPNJPA_01110 or BPNJPA_01115 or BPNJPA_11620 or BPNJPA_12635 or BPNJPA_12685

7. (3R)-3-Hydroxypalmitoyl-[acyl-carrier-protein] hydro-lyase, EC 2.3.1.85, 2.3.1.86
   R-3-hydroxypalmitoyl-acyl-carrierprotein- <=> H2O + (2E)-Hexadecenoyl-[acp]  (cytosol)
   Genes: BPNJPA_01095 or BPNJPA_01110 or BPNJPA_01115 or BPNJPA_11620 or BPNJPA_12685

8. trans hexadecenoyl-[acp] reductase (NADPH, B-specific), EC 1.3.1.10, 1.3.1.104, 1.3.1.39
   H+ + NADPH + (2E)-Hexadecenoyl-[acp] <=> NADP + Palmitoyl-ACP  (cytosol)
   Genes: BPNJPA_01120

9. 3-oxoacyl-[acyl-carrier-protein] synthase (n-C18:0), EC 2.3.1.179, 2.3.1.41
   H+ + Malonyl-acyl-carrierprotein- + Palmitoyl-ACP => CO2 + ACP + 3-Oxooctadecanoyl-[acyl-carrier protein]  (cytosol)
   Genes: BPNJPA_01105

10. 3-oxoacyl-[acyl-carrier-protein] reductase (n-C18:0), EC 1.1.1.100
   H+ + NADPH + 3-Oxooctadecanoyl-[acyl-carrier protein] <=> NADP + R-3-Hydroxyoctadecanoyl-acyl-carrierprotein-  (cytosol)
   Genes: BPNJPA_01110 or BPNJPA_12635

11. 3-hydroxyacyl-[acyl-carrier-protein] dehydratase (n-C18:0), EC 4.2.1.59, 4.2.1.58, 4.2.1.60, 4.2.1.61
   R-3-Hydroxyoctadecanoyl-acyl-carrierprotein- => H2O + trans-octadec-2-enoyl-[acyl-carrier protein]  (cytosol)
   Genes: BPNJPA_01095

12. (3R)-3-Hydroxybutanoyl-[acyl-carrier-protein] hydro-lyase, EC 2.3.1.85, 2.3.1.86
   (R)-3-Hydroxyoctanoyl-[acyl-carrier protein] => H2O + (2E)-Octenoyl-[acp]  (cytosol)
   Genes: BPNJPA_01095 or BPNJPA_01110 or BPNJPA_01115 or BPNJPA_11620 or BPNJPA_12685

13. Octanoyl-[acyl-carrier protein]:malonyl-CoA C-acyltransferase(decarboxylating, oxoacyl- and enoyl-reducing and thioester-hydrolysing), EC 2.3.1.86, 2.3.1.85
   H+ + NADPH + (2E)-Octenoyl-[acp] => NADP + Octanoyl-ACP  (cytosol)
   Genes: BPNJPA_01110 or BPNJPA_01120 or BPNJPA_11620 or BPNJPA_12685

14. Octanoyl-[acyl-carrier protein]:malonyl-[acyl-carrier-protein] C-acyltransferase (decarboxylating), EC 2.3.1.179, 2.3.1.41
   H+ + Octanoyl-ACP + Malonyl-acyl-carrierprotein- => CO2 + 3-oxodecanoyl-acp + ACP  (cytosol)
   Genes: BPNJPA_01105 or BPNJPA_01110 or BPNJPA_01115 or BPNJPA_01130 or BPNJPA_11620 or BPNJPA_12685

15. (3R)-3-Hydroxydecanoyl-[acyl-carrier-protein]:NADP+ oxidoreductase, EC 2.3.1.85, 2.3.1.86
   H+ + NADPH + 3-oxodecanoyl-acp => NADP + (R)-3-Hydroxydecanoyl-[acyl-carrier protein]  (cytosol)
   Genes: BPNJPA_01110 or BPNJPA_01115 or BPNJPA_11620 or BPNJPA_12635 or BPNJPA_12685

16. (3R)-3-Hydroxybutanoyl-[acyl-carrier-protein] hydro-lyase, EC 2.3.1.85, 2.3.1.86
   (R)-3-Hydroxydecanoyl-[acyl-carrier protein] <=> H2O + (2E)-Decenoyl-[acp]  (cytosol)
   Genes: BPNJPA_01095 or BPNJPA_01110 or BPNJPA_01115 or BPNJPA_11620 or BPNJPA_12685

17. fatty-acyl-ACP hydrolase, EC 3.1.2.14
   H2O + Octanoyl-ACP => H+ + ACP + octanoate  (cytosol)

18. (3R)-3-Hydroxypalmitoyl-[acyl-carrier-protein] hydro-lyase, EC 2.3.1.85, 2.3.1.86
   HMA <=> H2O + (2E)-Tetradecenoyl-[acp]  (cytosol)
   Genes: BPNJPA_01095 or BPNJPA_01110 or BPNJPA_01115 or BPNJPA_11620 or BPNJPA_12685

19. (3R)-3-Hydroxypalmitoyl-[acyl-carrier-protein]:NADP+ oxidoreductase, EC 2.3.1.85, 2.3.1.86
   NADP + R-3-hydroxypalmitoyl-acyl-carrierprotein- <=> H+ + NADPH + 3-oxohexadecanoyl-acp  (cytosol)
   Genes: BPNJPA_01110 or BPNJPA_01115 or BPNJPA_11620 or BPNJPA_12635 or BPNJPA_12685

20. (3R)-3-Hydroxyhexanoyl-[acyl-carrier-protein]:NADP+ oxidoreductase, EC 2.3.1.85, 2.3.1.86
   NADP + D-3-Hydroxyhexanoyl-[acp] <=> H+ + NADPH + 3-Oxohexanoyl-[acp]  (cytosol)
   Genes: BPNJPA_01110 or BPNJPA_01115 or BPNJPA_11620 or BPNJPA_12635 or BPNJPA_12685

21. (3R)-3-Hydroxybutanoyl-[acyl-carrier protein]:NADP+ oxidoreductase, EC 2.3.1.85, 2.3.1.86
   NADP + (R)-3-Hydroxybutanoyl-[acyl-carrier protein] <=> H+ + NADPH + Acetoacetyl-ACP  (cytosol)
   Genes: BPNJPA_01110 or BPNJPA_01115 or BPNJPA_11620 or BPNJPA_12635 or BPNJPA_12685

22. (3R)-3-Hydroxydodecanoyl-[acyl-carrier-protein]:NADP+ oxidoreductase, EC 2.3.1.85, 2.3.1.86
   NADP + D-3-Hydroxydodecanoyl-[acp] <=> H+ + NADPH + 3-oxododecanoyl-acp  (cytosol)
   Genes: BPNJPA_01110 or BPNJPA_01115 or BPNJPA_11620 or BPNJPA_12635 or BPNJPA_12685

23. (3R)-3-Hydroxytetradecanoyl-[acyl-carrier-protein]:NADP+ oxidoreductase, EC 2.3.1.85, 2.3.1.86
   NADP + HMA <=> H+ + NADPH + 3-oxotetradecanoyl-acp  (cytosol)
   Genes: BPNJPA_01110 or BPNJPA_01115 or BPNJPA_11620 or BPNJPA_12635 or BPNJPA_12685

24. Tetradecanoyl-[acyl-carrier protein]:malonyl-[acyl-carrier-protein] C-acyltransferase (decarboxylating), EC 2.3.1.179, 2.3.1.41
   H+ + Myristoyl-ACP + Malonyl-acyl-carrierprotein- => CO2 + 3-oxohexadecanoyl-acp + ACP  (cytosol)
   Genes: BPNJPA_01105 or BPNJPA_01110 or BPNJPA_01115 or BPNJPA_01130 or BPNJPA_11620 or BPNJPA_12685

25. butyryl-[acyl-carrier protein]:malonyl-[acyl-carrier-protein] C-acyltransferase (decarboxylating), EC 2.3.1.179, 2.3.1.41
   H+ + Butyryl-ACP + Malonyl-acyl-carrierprotein- => CO2 + 3-Oxohexanoyl-[acp] + ACP  (cytosol)
   Genes: BPNJPA_01105 or BPNJPA_01110 or BPNJPA_01115 or BPNJPA_01130 or BPNJPA_11620 or BPNJPA_12685

26. Acyl-[acyl-carrier-protein]:malonyl-[acyl-carrier-protein] C-acyltransferase (decarboxylating), EC 2.3.1.179, 2.3.1.41
   H+ + Malonyl-acyl-carrierprotein- + Acetyl-ACP => CO2 + Acetoacetyl-ACP + ACP  (cytosol)
   Genes: BPNJPA_01105 or BPNJPA_01110 or BPNJPA_01115 or BPNJPA_01130 or BPNJPA_11620 or BPNJPA_12685

27. Decanoyl-[acyl-carrier protein]:malonyl-[acyl-carrier-protein] C-acyltransferase (decarboxylating), EC 2.3.1.179, 2.3.1.41
   H+ + Decanoyl-ACP + Malonyl-acyl-carrierprotein- => CO2 + 3-oxododecanoyl-acp + ACP  (cytosol)
   Genes: BPNJPA_01105 or BPNJPA_01110 or BPNJPA_01115 or BPNJPA_01130 or BPNJPA_11620 or BPNJPA_12685

28. Dodecanoyl-[acyl-carrier protein]: malonyl-CoA C-acyltransferase(decarboxylating, oxoacyl- and enoyl-reducing and thioester-hydrolysing), EC 2.3.1.86, 2.3.1.85
   H+ + NADPH + (2E)-Dodecenoyl-[acp] => NADP + Dodecanoyl-ACP  (cytosol)
   Genes: BPNJPA_01110 or BPNJPA_01120 or BPNJPA_11620 or BPNJPA_12685

29. dodecanoyl-[acyl-carrier-protein]:malonyl-[acyl-carrier-protein] C-acyltransferase (decarboxylating), EC 2.3.1.179, 2.3.1.41
   H+ + Dodecanoyl-ACP + Malonyl-acyl-carrierprotein- => CO2 + 3-oxotetradecanoyl-acp + ACP  (cytosol)
   Genes: BPNJPA_01105 or BPNJPA_01110 or BPNJPA_01115 or BPNJPA_01130 or BPNJPA_11620 or BPNJPA_12685

30. Dodecanoyl-[acyl-carrier-protein] hydrolase, EC 3.1.2.21
   H2O + Dodecanoyl-ACP => H+ + ACP + ddca  (cytosol)
   Genes: BPNJPA_05300 or BPNJPA_12740

31. Acyl-[acyl-carrier protein]:NADP+ oxidoreductase (A-specific), EC 1.3.1.10, 1.3.1.104, 1.3.1.39
   H+ + NADPH + trans-2,3-Dehydroacyl-[acyl-carrier protein] => NADP + Acyl-[acyl-carrier protein]  (cytosol)
   Genes: BPNJPA_01120

32. (3R)-3-Hydroxypalmitoyl-[acyl-carrier protein] hydro-lyase, EC 4.2.1.59, 4.2.1.58, 4.2.1.60, 4.2.1.61
   R-3-hydroxypalmitoyl-acyl-carrierprotein- <=> H2O + 2-Hexadecenoyl-[acyl-carrier protein]  (cytosol)
   Genes: BPNJPA_01095

33. 3-oxoacyl-[acyl-carrier-protein] synthase (n-C12:1), EC 2.3.1.179, 2.3.1.41
   H+ + Malonyl-acyl-carrierprotein- + cis-dec-3-enoyl-[acyl-carrier protein] => CO2 + ACP + 3-oxo-cis-dodec-5-enoyl-[acyl-carrier protein]  (cytosol)
   Genes: BPNJPA_01105

34. 3-oxoacyl-[acyl-carrier-protein] reductase (n-C12:1), EC 1.1.1.100
   H+ + NADPH + 3-oxo-cis-dodec-5-enoyl-[acyl-carrier protein] <=> NADP + (R)-3-hydroxy-cis-dodec-5-enoyl-[acyl-carrier protein]  (cytosol)
   Genes: BPNJPA_01110 or BPNJPA_12635

35. 3-hydroxyacyl-[acyl-carrier-protein] dehydratase (n-C12:1), EC 4.2.1.59, 4.2.1.58, 4.2.1.60, 4.2.1.61
   (R)-3-hydroxy-cis-dodec-5-enoyl-[acyl-carrier protein] => H2O + trans-3-cis-5-dodecenoyl-[acyl-carrier protein]  (cytosol)
   Genes: BPNJPA_01095

36. 3-oxoacyl-[acyl-carrier-protein] synthase (n-C14:1), EC 2.3.1.179, 2.3.1.41
   H+ + Malonyl-acyl-carrierprotein- + cis-dodec-5-enoyl-[acyl-carrier protein] => CO2 + ACP + 3-oxo-cis-myristol-7-eoyl-[acyl-carrier protein]  (cytosol)
   Genes: BPNJPA_01105

37. 3-oxoacyl-[acyl-carrier-protein] reductase (n-C14:1), EC 1.1.1.100
   H+ + NADPH + 3-oxo-cis-myristol-7-eoyl-[acyl-carrier protein] <=> NADP + (R)-3-hydroxy-cis-myristol-7-eoyl-[acyl-carrier protein]  (cytosol)
   Genes: BPNJPA_01110 or BPNJPA_12635

38. 3-hydroxyacyl-[acyl-carrier-protein] dehydratase (n-C14:1), EC 4.2.1.59, 4.2.1.58, 4.2.1.60, 4.2.1.61
   (R)-3-hydroxy-cis-myristol-7-eoyl-[acyl-carrier protein] => H2O + trans-3-cis-7-myristoleoyl-[acyl-carrier protein]  (cytosol)
   Genes: BPNJPA_01095

39. 3-oxoacyl-[acyl-carrier-protein] synthase (n-C16:1), EC 2.3.1.179, 2.3.1.41
   H+ + Malonyl-acyl-carrierprotein- + Tetradecenoyl-ACP => CO2 + ACP + 3-oxo-cis-palm-9-eoyl-[acyl-carrier protein]  (cytosol)
   Genes: BPNJPA_01105

40. 3-oxoacyl-[acyl-carrier-protein] reductase (n-C16:1), EC 1.1.1.100
   H+ + NADPH + 3-oxo-cis-palm-9-eoyl-[acyl-carrier protein] <=> NADP + (R)-3-hydroxy-cis-palm-9-eoyl-[acyl-carrier protein]  (cytosol)
   Genes: BPNJPA_01110 or BPNJPA_12635

41. 3-hydroxyacyl-[acyl-carrier-protein] dehydratase (n-C16:1), EC 4.2.1.59, 4.2.1.58, 4.2.1.60, 4.2.1.61
   (R)-3-hydroxy-cis-palm-9-eoyl-[acyl-carrier protein] => H2O + trans-3-cis-9-palmitoleoyl-[acyl-carrier protein]  (cytosol)
   Genes: BPNJPA_01095

42. 3-oxoacyl-[acyl-carrier-protein] synthase (n-C18:1), EC 2.3.1.179, 2.3.1.41
   H+ + Malonyl-acyl-carrierprotein- + Hexadecenoyl-ACP => CO2 + ACP + 3-oxo-cis-vacc-11-enoyl-[acyl-carrier protein]  (cytosol)
   Genes: BPNJPA_01105

43. 3-oxoacyl-[acyl-carrier-protein] reductase (n-C18:1), EC 1.1.1.100
   H+ + NADPH + 3-oxo-cis-vacc-11-enoyl-[acyl-carrier protein] <=> NADP + (R)-3-hydroxy-cis-vacc-11-enoyl-[acyl-carrier protein]  (cytosol)
   Genes: BPNJPA_01110 or BPNJPA_12635

44. 3-hydroxyacyl-[acyl-carrier-protein] dehydratase (n-C18:1), EC 4.2.1.59, 4.2.1.58, 4.2.1.60, 4.2.1.61
   (R)-3-hydroxy-cis-vacc-11-enoyl-[acyl-carrier protein] => H2O + trans-3-cis-11-vacceoyl-[acyl-carrier protein]  (cytosol)
   Genes: BPNJPA_01095

45. fatty-acyl-ACP hydrolase, EC 3.1.2.14
   H2O + Decanoyl-ACP => H+ + ACP + Decanoate  (cytosol)

46. fatty-acyl-ACP hydrolase, EC 3.1.2.14
   H2O + Myristoyl-ACP => H+ + ACP + Myristic acid  (cytosol)

47. fatty-acyl-ACP hydrolase, EC 3.1.2.14
   H2O + Octadecanoyl-ACP => H+ + ACP + ocdca  (cytosol)

48. b-ketoacyl synthetase (Iso-C14:0), EC 2.3.1.179, 2.3.1.41
   12 H+ + 8 NADPH + 4 Malonyl-acyl-carrierprotein- + Iso-C6:0 ACP => 4 H2O + 4 CO2 + 8 NADP + 4 ACP + Iso-C14:0 ACP  (cytosol)
   Genes: BPNJPA_01105

49. b-ketoacyl synthetase (Iso-C15:0), EC 2.3.1.179, 2.3.1.41
   12 H+ + 8 NADPH + 4 Malonyl-acyl-carrierprotein- + Iso-C7:0 ACP => 4 H2O + 4 CO2 + 8 NADP + 4 ACP + iso-C15:0 ACP  (cytosol)
   Genes: BPNJPA_01105

50. b-ketoacyl synthetase (C15:0), EC 2.3.1.179, 2.3.1.41
   15 H+ + 10 NADPH + 5 Malonyl-acyl-carrierprotein- + Fatty Acid (n-C5:0 ACP) => 5 H2O + 5 CO2 + 10 NADP + 5 ACP + pentadecanoyl-ACP (n-C15:0ACP)  (cytosol)
   Genes: BPNJPA_01105

51. b-ketoacyl synthetase (Iso-C16:0), EC 2.3.1.179, 2.3.1.41
   15 H+ + 10 NADPH + 5 Malonyl-acyl-carrierprotein- + Iso-C6:0 ACP => 5 H2O + 5 CO2 + 10 NADP + 5 ACP + Iso-C16:0 ACP  (cytosol)
   Genes: BPNJPA_01105

52. b-ketoacyl synthetase (C17:0), EC 2.3.1.179, 2.3.1.41
   18 H+ + 12 NADPH + 6 Malonyl-acyl-carrierprotein- + Fatty Acid (n-C5:0 ACP) => 6 H2O + 6 CO2 + 12 NADP + 6 ACP + heptadecanoyl-ACP (n-C17:0ACP)  (cytosol)
   Genes: BPNJPA_01105

53. RXN-9548, EC 3.1.2.14
   H2O + Stearoyl-[acyl-carrier protein] => H+ + ACP + ocdca  (cytosol)

Subsystem: tetradecanoate biosynthesis (mitochondria)